# Cardiolipin Biosynthesis CL(i-15:0/17:0/i-17:0/a-25:0) (SMP0237736)

Organism: Homo sapiens
Category: Metabolite Pathway / Metabolic

## Reactions among these elements
1. Dihydroxyacetone phosphate + NADH => Glycerol 3-phosphate + NAD; enzyme: Glycerol-3-phosphate dehydrogenase [NAD(+)], cytoplasmic (GPD1)
2. Isopentadecanoyl-CoA + Glycerol 3-phosphate => Coenzyme A + LysoPA(i-15:0/0:0); enzyme: Glycerol-3-phosphate acyltransferase

## Proteins
Glycerol-3-phosphate dehydrogenase [NAD(+)], cytoplasmic (GPD1, P21695); 1-Acyl-sn-glycerol-3-phosphate acyltransferase epsilon (AGPAT5, Q9NUQ2); Phosphatidate cytidylyltransferase 2 (CDS2, O95674); CDP-diacylglycerol--glycerol-3-phosphate 3-phosphatidyltransferase, mitochondrial (PGS1, Q32NB8); Phosphatidylglycerophosphatase and protein-tyrosine phosphatase 1 (PTPMT1, Q8WUK0); Cardiolipin synthase (CRLS1, Q9UJA2); Glycerol-3-phosphate acyltransferase

## Genes in the diagram
GPAM

## Metabolites
CDP-DG(i-17:0/a-25:0); Coenzyme A; Cytidine monophosphate; Cytidine triphosphate; Dihydroxyacetone phosphate; Glycerol 3-phosphate; Heptadecanoyl-CoA; Hydrogen Ion; Isopentadecanoyl-CoA; LysoPA(i-15:0/0:0); NAD; NADH; PG(16:0/16:0); Phosphate; Pyrophosphate; Water

## Description
Cardiolipin (CL) is an important component of the inner mitochondrial membrane where it constitutes about 20% of the total lipid composition. It is essential for the optimal function of numerous enzymes that are involved in mitochondrial energy metabolism (Wikipedia). Cardiolipin biosynthesis occurs mainly in the mitochondria, but there also exists an alternative synthesis route for CDP-diacylglycerol that takes place in the endoplasmic reticulum. This second route may supplement this pathway. All membrane-localized enzymes are coloured dark green in the image. First, dihydroxyacetone phosphate (or glycerone phosphate) from glycolysis is used by the cytosolic enzyme glycerol-3-phosphate dehydrogenase [NAD(+)] to synthesize sn-glycerol 3-phosphate. Second, the mitochondrial outer membrane enzyme glycerol-3-phosphate acyltransferase esterifies an acyl-group to the sn-1 position of sn-glycerol 3-phosphate to form 1-acyl-sn-glycerol 3-phosphate (lysophosphatidic acid or LPA). Third, the enzyme 1-acyl-sn-glycerol-3-phosphate acyltransferase converts LPA into phosphatidic acid (PA or 1,2-diacyl-sn-glycerol 3-phosphate) by esterifying an acyl-group to the sn-2 position of the glycerol backbone. PA is then transferred to the inner mitochondrial membrane to continue cardiolipin synthesis. Fourth, magnesium-dependent phosphatidate cytidylyltransferase catalyzes the conversion of PA into CDP-diacylglycerol. Fifth, CDP-diacylglycerol--glycerol-3-phosphate 3-phosphatidyltransferase synthesizes phosphatidylglycerophosphate (PGP). Sixth, phosphatidylglycerophosphatase and protein-tyrosine phosphatase dephosphorylates PGP to form phosphatidylglycerol (PG). Last, cardiolipin synthase catalyzes the synthesis of cardiolipin by transferring a phosphatidyl group from a second CDP-diacylglycerol to PG. It requires a divalent metal cation cofactor.

## References
PMID 16678169, PMID 21173190, PMID 22409430, PMID 16460752, PMID 24549054, PMID 7772607, PMID 14702039, PMID 17974005